One subsystem of Ectocarpus_Saccharina_orthofinder (natJimenez/eukaryo_methods), a genome-scale metabolic model of an organism or community that the file does not name: 6 reactions and 13 genes.

1. phosphomannomutase
   α-D-mannose 1-phosphate <-> D-mannopyranose 6-phosphate  (cytosol)
   Genes: (CBJ29496.1) or (CBJ32201.1)

2. mannose-6-phosphate isomerase
   D-mannopyranose 6-phosphate <-> β-D-fructofuranose 6-phosphate  (cytosol)
   Genes: (CBJ28774.1) or (CBJ30500.1) or (CBJ28777.1)

3. GDP-D-mannose 3'',5''-epimerase
   GDP-α-D-mannose <-> GDP-β-L-galactose  (cytosol)
   Genes: CBN77708.1

4. GDP-L-galactose phosphorylase
   GDP-β-L-galactose + phosphate -> H+ + GDP + β-L-galactose 1-phosphate  (cytosol)
   Genes: CBJ28200.1

5. L-galactose-1-phosphate phosphatase
   β-L-galactose 1-phosphate + H2O -> L-galactopyranose + phosphate  (cytosol)
   Genes: (CBN78019.1) or (CBJ32877.1)

6. rxn07490
   L-galactopyranose + NAD+ -> H+ + L-galactono-1,4-lactone + NADH  (cytosol)
   Genes: (CBN75831.1) or (CBN76112.1) or (CBJ29704.1) or (CBN77087.1)

Subsystem: L-ascorbate biosynthesis I (L-galactose pathway)